E_rectale (behzadk/ParaGEM): Membrane Lipid Metabolism
Organism: an organism or community that the file does not name
43 reactions and 9 genes.
The model file names no subsystems; reactions are grouped by the subsystem or pathway that their identifiers have in BiGG, VMH, KEGG or MetaCyc, so a group may be only a fragment of its pathway.

reaction | equation | compartment | EC | gene rule | PMID
Acetyl-CoA C-acetyltransferase | 2 Acetyl-CoA <-> Acetoacetyl-CoA + CoA | cytosol | 2.3.1.9 | CBK89573_1 | -
3-hydroxyacyl-CoA dehydrogenase (acetoacetyl-CoA) | Acetoacetyl-CoA + H+ + NADH <-> (S)-3-Hydroxybutanoyl-CoA + NAD+ | cytosol | 1.1.1.35 | CBK89574_1 | -
3-hydroxyacyl-CoA dehydratase (3-hydroxybutanoyl-CoA) | (S)-3-Hydroxybutanoyl-CoA <-> Crotonoyl-CoA + H2O | cytosol | 4.2.1.55 | CBK91072_1 | -
Acyl-CoA dehydrogenase (butanoyl-CoA) | Butanoyl-CoA + FAD <-> Crotonoyl-CoA + FADH2 | cytosol | 1.3.99.3 | CBK89575_1 | -
3-hydroxyacyl-CoA dehydrogenase (acetoacetyl-CoA) | (S)-3-Hydroxybutanoyl-CoA + NAD+ -> Acetoacetyl-CoA + H+ + NADH | cytosol | 1.1.1.35 | CBK89306_1 | -
Acetyl-CoA C-acyltransferase (butanoyl-CoA) (r) | Acetyl-CoA + Butanoyl-CoA <-> 3-Oxohexanoyl-CoA + CoA | cytosol | 2.3.1.9 | CBK89573_1 | -
3-hydroxyacyl-CoA dehydrogenase (3-oxohexanoyl-CoA) | 3-Oxohexanoyl-CoA + H+ + NADH <-> (S)-3-Hydroxyhexanoyl-CoA + NAD+ | cytosol | 1.1.1.35 | CBK89574_1 | -
3-hydroxyacyl-CoA dehydratase (3-hydroxyhexanoyl-CoA) | (S)-3-Hydroxyhexanoyl-CoA <-> H2O + Trans-Hex-2-enoyl-CoA | cytosol | 4.2.1.74 | CBK91072_1 | -
Acyl-CoA dehydrogenase (hexanoyl-CoA) | FAD + Hexanoyl-CoA (n-C6:0CoA) <-> FADH2 + Trans-Hex-2-enoyl-CoA | cytosol | 1.3.99.3 | CBK89575_1 | -
3-hydroxyacyl-CoA dehydrogenase (3-oxohexanoyl-CoA) | (S)-3-Hydroxyhexanoyl-CoA + NAD+ -> 3-Oxohexanoyl-CoA + H+ + NADH | cytosol | 1.1.1.35 | CBK89306_1 | -
Acetyl-CoA carboxylase | Acetyl-CoA + ATP + Bicarbonate -> ADP + H+ + Malonyl-CoA + Phosphate | cytosol | 6.4.1.2 | - | -
Malonyl-CoA-ACP transacylase | Acyl carrier protein + Malonyl-CoA <-> CoA + Malonyl-[acyl-carrier protein] | cytosol | 2.3.1.86 | CBK89804_1 and CBK90116_1 | -
Beta-ketoacyl-ACP synthase | Acetyl-ACP + H+ + Malonyl-[acyl-carrier protein] -> Acyl carrier protein + Acetoacetyl-ACP + CO2 | cytosol | 2.3.1.86 | CBK89806_1 or CBK89809_1 | -
Acetyl-CoA ACP transacylase | Acyl carrier protein + Acetyl-CoA <-> Acetyl-ACP + CoA | cytosol | 2.3.1.86 | CBK89806_1 or CBK89809_1 or (CBK89809_1 and CBK90116_1) | -
Beta-ketoacyl-ACP synthase (2) | Acetyl-CoA + H+ + Malonyl-[acyl-carrier protein] -> Acetoacetyl-ACP + CO2 + CoA | cytosol | 2.3.1.180 | CBK89806_1 or CBK89809_1 | -
Malonyl-ACP decarboxylase | H+ + Malonyl-[acyl-carrier protein] -> Acetyl-ACP + CO2 | cytosol | 4.1.1.87 | CBK89806_1 or CBK89809_1 | -
Acyl-CoA dehydrogenase (octanoyl-CoA) | FAD + Octanoyl-CoA (n-C8:0CoA) <-> FADH2 + Trans-Oct-2-enoyl-CoA | cytosol | 1.3.99.3 | CBK89575_1 | -
3-hydroxyacyl-CoA dehydratase (3-hydroxyoctanoyl-CoA) | (S)-3-Hydroxyoctanoyl-CoA <-> H2O + Trans-Oct-2-enoyl-CoA | cytosol | 4.2.1.74 | CBK91072_1 | -
Acyl-CoA dehydrogenase (decanoyl-CoA) | Decanoyl-CoA (n-C10:0CoA) + FAD <-> Trans-Dec-2-enoyl-CoA + FADH2 | cytosol | 1.3.99.3 | CBK89575_1 | -
3-hydroxyacyl-CoA dehydratase (3-hydroxydecanoyl-CoA) | (S)-3-Hydroxydecanoyl-CoA <-> Trans-Dec-2-enoyl-CoA + H2O | cytosol | 4.2.1.74 | CBK91072_1 | -
Acyl-CoA dehydrogenase (dodecanoyl-CoA) | Dodecanoyl-CoA (n-C12:0CoA) + FAD -> Trans-Dodec-2-enoyl-CoA + FADH2 | cytosol | 1.3.99.3 | CBK89575_1 | -
3-hydroxyacyl-CoA dehydratase (3-hydroxydodecanoyl-CoA) | (S)-3-Hydroxydodecanoyl-CoA <-> Trans-Dodec-2-enoyl-CoA + H2O | cytosol | 4.2.1.74 | CBK91072_1 | -
Acyl-CoA dehydrogenase (tetradecanoyl-CoA) | FAD + Tetradecanoyl-CoA (n-C14:0CoA) <-> FADH2 + Trans-Tetradec-2-enoyl-CoA | cytosol | 1.3.99.3 | CBK89575_1 | -
3-cis-2-trans-enoyl-CoA isomerase | Tetradecenoyl-CoA (n-C14:1CoA) <-> Trans-Tetradec-2-enoyl-CoA | cytosol | 5.3.3.8 | CBK89306_1 or CBK91072_1 | -
3-hydroxyacyl-CoA dehydratase (3-hydroxytetradecanoyl-CoA) | (S)-3-Hydroxytetradecanoyl-CoA <-> H2O + Trans-Tetradec-2-enoyl-CoA | cytosol | 4.2.1.74 | CBK91072_1 | -
Acyl-CoA dehydrogenase (hexadecanoyl-CoA) | FAD + Palmitoyl-CoA (n-C16:0CoA) <-> FADH2 + Trans-Hexadec-2-enoyl-CoA | cytosol | 1.3.99.3 | CBK89575_1 | -
3-cis-2-trans-enoyl-CoA isomerase | Hexadecenoyl-CoA (n-C16:1CoA) <-> Trans-Hexadec-2-enoyl-CoA | cytosol | 5.3.3.8 | CBK89306_1 or CBK91072_1 | -
3-hydroxyacyl-CoA dehydratase (3-hydroxyhexadecanoyl-CoA) | (S)-3-Hydroxyhexadecanoyl-CoA <-> H2O + Trans-Hexadec-2-enoyl-CoA | cytosol | 4.2.1.74 | CBK91072_1 | -
Acyl-CoA dehydrogenase (octadecanoyl-CoA) | FAD + Stearoyl-CoA (n-C18:0CoA) <-> FADH2 + Trans-Octadec-2-enoyl-CoA | cytosol | - | CBK89575_1 | -
3-cis-2-trans-enoyl-CoA isomerase | Octadecenoyl-CoA (n-C18:1CoA) <-> Trans-Octadec-2-enoyl-CoA | cytosol | 5.3.3.8 | CBK89306_1 or CBK91072_1 | -
3-hydroxyacyl-CoA dehydratase (3-hydroxyoctadecanoyl-CoA) | (S)-3-Hydroxyoctadecanoyl-CoA <-> H2O + Trans-Octadec-2-enoyl-CoA | cytosol | 4.2.1.134 | CBK91072_1 | -
3-hydroxyacyl-CoA dehydrogenase (3-oxooctanoyl-CoA) | 3-Oxooctanoyl-CoA + H+ + NADH <-> (S)-3-Hydroxyoctanoyl-CoA + NAD+ | cytosol | 1.1.1.35 | CBK89574_1 | -
3-hydroxyacyl-CoA dehydrogenase (3-oxooctanoyl-CoA) | (S)-3-Hydroxyoctanoyl-CoA + NAD+ -> 3-Oxooctanoyl-CoA + H+ + NADH | cytosol | 1.1.1.35 | CBK89306_1 | -
3-hydroxyacyl-CoA dehydrogenase (3-oxodecanoyl-CoA) | 3-Oxodecanoyl-CoA + H+ + NADH <-> (S)-3-Hydroxydecanoyl-CoA + NAD+ | cytosol | 1.1.1.35 | CBK89574_1 | -
3-hydroxyacyl-CoA dehydrogenase (3-oxodecanoyl-CoA) | (S)-3-Hydroxydecanoyl-CoA + NAD+ -> 3-Oxodecanoyl-CoA + H+ + NADH | cytosol | 1.1.1.35 | CBK89306_1 | -
3-hydroxyacyl-CoA dehydrogenase (3-oxododecanoyl-CoA) | 3-Oxododecanoyl-CoA + H+ + NADH <-> (S)-3-Hydroxydodecanoyl-CoA + NAD+ | cytosol | 1.1.1.35 | CBK89574_1 | -
3-hydroxyacyl-CoA dehydrogenase (3-oxododecanoyl-CoA) | (S)-3-Hydroxydodecanoyl-CoA + NAD+ -> 3-Oxododecanoyl-CoA + H+ + NADH | cytosol | 1.1.1.35 | CBK89306_1 | -
3-hydroxyacyl-CoA dehydrogenase (3-oxotetradecanoyl-CoA) | 3-Oxotetradecanoyl-CoA + H+ + NADH <-> (S)-3-Hydroxytetradecanoyl-CoA + NAD+ | cytosol | 1.1.1.35 | CBK89574_1 | -
3-hydroxyacyl-CoA dehydrogenase (3-oxotetradecanoyl-CoA) | (S)-3-Hydroxytetradecanoyl-CoA + NAD+ -> 3-Oxotetradecanoyl-CoA + H+ + NADH | cytosol | 1.1.1.35 | CBK89306_1 | -
3-hydroxyacyl-CoA dehydrogenase (3-oxohexadecanoyl-CoA) | 3-Oxohexadecanoyl-CoA + H+ + NADH <-> (S)-3-Hydroxyhexadecanoyl-CoA + NAD+ | cytosol | 1.1.1.35 | CBK89574_1 | -
3-hydroxyacyl-CoA dehydrogenase (3-oxohexadecanoyl-CoA) | (S)-3-Hydroxyhexadecanoyl-CoA + NAD+ -> 3-Oxohexadecanoyl-CoA + H+ + NADH | cytosol | 1.1.1.35 | CBK89306_1 | -
3-hydroxyacyl-CoA dehydrogenase (3-oxooctadecanoyl-CoA), peroxisomal | 3-Oxooctadecanoyl-CoA + H+ + NADH <-> (S)-3-Hydroxyoctadecanoyl-CoA + NAD+ | cytosol | 1.1.1.35 | CBK89574_1 | -
3-hydroxyacyl-CoA dehydrogenase (3-oxooctadecanoyl-CoA) | (S)-3-Hydroxyoctadecanoyl-CoA + NAD+ -> 3-Oxooctadecanoyl-CoA + H+ + NADH | cytosol | 1.1.1.35 | CBK89306_1 | -